L-homoserine biosynthesis in an organism or community that the file does not name
Subsystem of MGYG000311580.gff (ParkinsonLab/ChickenGIT_modeling), a genome-scale metabolic model of an organism or community that the file does not name. It holds 4 reactions and 3 genes.

reaction | equation | compartment | EC | gene rule | PMID
ATP:L-aspartate 4-phosphotransferase | ATP + L-Aspartate ⇌ ADP + 4-Phospho-L-aspartate | cytosol | 2.7.2.4 | MGYG000311580_10_63856_65166 | -
L-Aspartate-4-semialdehyde:NADP+ oxidoreductase (phosphorylating) | Phosphate + NADP + L-Aspartate4-semialdehyde ⇌ H+ + NADPH + 4-Phospho-L-aspartate | cytosol | 1.2.1.11 | MGYG000311580_27_7038_8051 | -
L-Homoserine:NAD+ oxidoreductase | H+ + NADH + L-Aspartate4-semialdehyde → NAD + L-Homoserine | cytosol | 1.1.1.3 | MGYG000311580_15_18413_17232 | -
L-Homoserine:NADP+ oxidoreductase | H+ + NADPH + L-Aspartate4-semialdehyde → NADP + L-Homoserine | cytosol | 1.1.1.3 | MGYG000311580_15_18413_17232 | -

Genes: MGYG000311580_10_63856_65166, MGYG000311580_15_18413_17232, MGYG000311580_27_7038_8051